A KEGG organism pathway
Organism: Sphingomonas sp. So64.6b (Prokaryotes > Bacteria > Alphaproteobacteria > Sphingomonas)
Derived from the reference map by orthology, which does not show that the pathway is active here.
Only part of this genome's gene assignments is listed here.

[Reaction sequence 1 (genes listed for only part of it)]
Step 1: 5-Phospho-alpha-D-ribose 1-diphosphate <=> 1-(5-Phospho-D-ribosyl)-ATP. Reaction R01071.
Step 2: 1-(5-Phospho-D-ribosyl)-ATP => Phosphoribosyl-AMP. Reaction R04035.
Step 3: Phosphoribosyl-AMP => 5-(5-Phospho-D-ribosylaminoformimino)-1-(5-phosphoribosyl)-imidazole-4-carboxamide. Phosphoribosyl-AMP + H2O <=> 5-(5-Phospho-D-ribosylaminoformimino)-1-(5-phosphoribosyl)-imidazole-4-carboxamide (R04037, EC 3.5.4.19). Catalysed by phosphoribosyl-AMP cyclohydrolase: hisI (G4G27_06330).
Step 4: 5-(5-Phospho-D-ribosylaminoformimino)-1-(5-phosphoribosyl)-imidazole-4-carboxamide => N-(5'-Phospho-D-1'-ribulosylformimino)-5-amino-1-(5''-phospho-D-ribosyl)-4-imidazolecarboxamide. Reaction R04640.
Step 5: N-(5'-Phospho-D-1'-ribulosylformimino)-5-amino-1-(5''-phospho-D-ribosyl)-4-imidazolecarboxamide => D-erythro-1-(Imidazol-4-yl)glycerol 3-phosphate. N-(5'-Phospho-D-1'-ribulosylformimino)-5-amino-1-(5''-phospho-D-ribosyl)-4-imidazolecarboxamide + L-Glutamine <=> D-erythro-1-(Imidazol-4-yl)glycerol 3-phosphate + 1-(5'-Phosphoribosyl)-5-amino-4-imidazolecarboxamide + L-Glutamate (R04558, EC 4.3.2.10). Catalysed by imidazole glycerol-phosphate synthase subunit HisF: hisF (G4G27_14560); imidazole glycerol-phosphate synthase subunit HisH: hisH (G4G27_14550).
Step 6: D-erythro-1-(Imidazol-4-yl)glycerol 3-phosphate => 3-(Imidazol-4-yl)-2-oxopropyl phosphate. Reaction R03457.
Step 7: 3-(Imidazol-4-yl)-2-oxopropyl phosphate <=> L-Histidinol phosphate. Reaction R03243.
Step 8: L-Histidinol phosphate => L-Histidinol. L-Histidinol phosphate + H2O <=> L-Histidinol + Orthophosphate (R03013, EC 3.1.3.15). Catalysed by histidinol-phosphatase: hisN (G4G27_19655).
Step 9: L-Histidinol => L-Histidinal. L-Histidinol + NAD+ <=> L-Histidinal + NADH + H+ (R03012, EC 1.1.1.23). Catalysed by histidinol dehydrogenase: hisD (G4G27_21425).
Step 10: L-Histidinal => L-Histidine. L-Histidinal + H2O + NAD+ <=> L-Histidine + NADH + H+ (R01163, EC 1.1.1.23). Catalysed by histidinol dehydrogenase: hisD.

[Further reactions]
  L-Histidine => Urocanate. L-Histidine <=> Urocanate + Ammonia (R01168, EC 4.3.1.3). Catalysed by histidine ammonia-lyase: hutH (G4G27_19025).
  N-Formyl-L-glutamate => L-Glutamate. N-Formyl-L-glutamate + H2O <=> Formate + L-Glutamate (R00525, EC 3.5.1.68). Catalysed by N-formylglutamate deformylase: hutG (G4G27_19030).

The pathway described above: Histidine metabolism - Sphingomonas sp. So64.6b
KEGG pathway spso00340
Class: Metabolism > Amino acid metabolism

[Modules complete in this genome]
  Histidine biosynthesis, PRPP => histidine (M00026)
